Lipid metabolism: alpha-Linolenic acid metabolism in an organism or community that the file does not name
Subsystem of iRJ1321_auto (svooss/iSO1949_N_oceanica-GEM), a genome-scale metabolic model of an organism or community that the file does not name. It holds 5 reactions and 1 gene.

1. (9Z,11E,15Z)-(13S)-hydroperoxyoctadeca-9,11,15-trienoate 12,13-hydro-lyase (NanoG0646), EC 4.2.1.92
   (9Z,11E,15Z)-(13S)-Hydroperoxyoctadeca-9,11,15-trienoate → H2O + (9Z,15Z)-(13S)-12,13-Epoxyoctadeca-9,11,15-trienoate  (mitochondrion)

2. (-)-Jasmonic acid isomerase (NanoG0647)
   H+ + (+)-7-iso-jasmonate → (-)-Jasmonic acid  (mitochondrion)

3. linoleate 13s-lipoxygenase (NanoG0648), EC 1.13.11.12
   Oxygen + (9Z,12Z,15Z)-Octadecatrienoic acid → H+ + (9Z,11E,15Z)-(13S)-Hydroperoxyoctadeca-9,11,15-trienoate  (cytoplasm)
   Genes: Naga_100546g4

4. 12-oxophytodienoic acid reductase (NanoG0650), EC 1.3.1.42
   H+ + Reduced nicotinamide adenine dinucleotide phosphate + (15Z)-12-Oxophyto-10,15-dienoate → NADP+ + 8-[(1R,2R)-3-Oxo-2-{(Z)-pent-2-enyl}cyclopentyl]octanoate  (mitochondrion)

5. OPC-8:0 CoA ligase (NanoG0649), EC 6.2.1.-
   Adenosine 5-triphosphate + CoA + 8-[(1R,2R)-3-Oxo-2-{(Z)-pent-2-enyl}cyclopentyl]octanoate → Diphosphate + Adenosine 5-monophosphate + OPC8-CoA  (mitochondrion)